Cardiolipin Biosynthesis CL(i-15:0/17:0/17:0/24:0) (SMP0237599)

Organism: Homo sapiens
Category: Metabolite Pathway / Metabolic

Description
Cardiolipin (CL) is an important component of the inner mitochondrial membrane where it constitutes about 20% of the total lipid composition. It is essential for the optimal function of numerous enzymes that are involved in mitochondrial energy metabolism (Wikipedia). Cardiolipin biosynthesis occurs mainly in the mitochondria, but there also exists an alternative synthesis route for CDP-diacylglycerol that takes place in the endoplasmic reticulum. This second route may supplement this pathway. All membrane-localized enzymes are coloured dark green in the image. First, dihydroxyacetone phosphate (or glycerone phosphate) from glycolysis is used by the cytosolic enzyme glycerol-3-phosphate dehydrogenase [NAD(+)] to synthesize sn-glycerol 3-phosphate. Second, the mitochondrial outer membrane enzyme glycerol-3-phosphate acyltransferase esterifies an acyl-group to the sn-1 position of sn-glycerol 3-phosphate to form 1-acyl-sn-glycerol 3-phosphate (lysophosphatidic acid or LPA). Third, the enzyme 1-acyl-sn-glycerol-3-phosphate acyltransferase converts LPA into phosphatidic acid (PA or 1,2-diacyl-sn-glycerol 3-phosphate) by esterifying an acyl-group to the sn-2 position of the glycerol backbone. PA is then transferred to the inner mitochondrial membrane to continue cardiolipin synthesis. Fourth, magnesium-dependent phosphatidate cytidylyltransferase catalyzes the conversion of PA into CDP-diacylglycerol. Fifth, CDP-diacylglycerol--glycerol-3-phosphate 3-phosphatidyltransferase synthesizes phosphatidylglycerophosphate (PGP). Sixth, phosphatidylglycerophosphatase and protein-tyrosine phosphatase dephosphorylates PGP to form phosphatidylglycerol (PG). Last, cardiolipin synthase catalyzes the synthesis of cardiolipin by transferring a phosphatidyl group from a second CDP-diacylglycerol to PG. It requires a divalent metal cation cofactor.

Reactions among these elements
1. Dihydroxyacetone phosphate + NADH => Glycerol 3-phosphate + NAD; catalyst: Glycerol-3-phosphate dehydrogenase [NAD(+)], cytoplasmic (GPD1)
2. Isopentadecanoyl-CoA + Glycerol 3-phosphate => Coenzyme A + LysoPA(i-15:0/0:0); catalyst: Glycerol-3-phosphate acyltransferase

Proteins
Glycerol-3-phosphate dehydrogenase [NAD(+)], cytoplasmic (GPD1, P21695); 1-Acyl-sn-glycerol-3-phosphate acyltransferase epsilon (AGPAT5, Q9NUQ2); Phosphatidate cytidylyltransferase 2 (CDS2, O95674); CDP-diacylglycerol--glycerol-3-phosphate 3-phosphatidyltransferase, mitochondrial (PGS1, Q32NB8); Phosphatidylglycerophosphatase and protein-tyrosine phosphatase 1 (PTPMT1, Q8WUK0); Cardiolipin synthase (CRLS1, Q9UJA2); Glycerol-3-phosphate acyltransferase

Genes in the diagram
GPAM

Metabolites
Coenzyme A; Cytidine monophosphate; Cytidine triphosphate; Dihydroxyacetone phosphate; Glycerol 3-phosphate; Heptadecanoyl-CoA; Hydrogen Ion; Isopentadecanoyl-CoA; LysoPA(i-15:0/0:0); NAD; NADH; PG(16:0/16:0); Phosphate; Pyrophosphate; Water

References
PMID 16678169, PMID 21173190, PMID 22409430, PMID 16460752, PMID 24549054, PMID 7772607, PMID 14702039, PMID 17974005